NADH to cytochrome bo oxidase electron transfer I in an organism or community that the file does not name
Subsystem of 374_genome (pavan-kumar-s/community_modelling), a genome-scale metabolic model of an organism or community that the file does not name. It holds 13 reactions and 4 genes.

1. quinone reductase, EC 7.1.1.2, 1.6.5.3
   H+ + NADH + Menaquinone 7 -> NAD + mql7  (cytosol)
   Genes: NODE_1_521226_522941 and NODE_2_181421_179478 and (NODE_2_174750_173053 or NODE_3_307699_306659)

2. NADH:ubiquinone oxidoreductase, EC 7.1.1.2, 1.6.5.3
   H+ + NADH + Q -> NAD + QH2  (cytosol)
   Genes: NODE_1_521226_522941 and NODE_2_181421_179478 and NODE_3_307699_306659

3. NADH dehydrogenase (ubiquinone-8 & 3 protons) (periplasm), EC 7.1.1.2, 1.6.5.3
   5 H+ [cytosol] + NADH [cytosol] + Ubiquinone-8 [cytosol] <-> NAD [cytosol] + 4 H+ [extracellular space] + Ubiquinol-8 [cytosol]
   Genes: NODE_1_521226_522941 and NODE_2_181421_179478 and (NODE_2_174750_173053 or NODE_3_307699_306659)

4. dihydronicotinamide adenine dinucleotide-coenzyme Q reductase, EC 7.1.1.2, 1.6.5.3
   H+ + NADH + Ubiquinone-8 -> NAD + Ubiquinol-8  (cytosol)
   Genes: NODE_1_521226_522941 and NODE_2_181421_179478 and (NODE_2_174750_173053 or NODE_3_307699_306659)

5. Complex I dehydrogenase, EC 7.1.1.2, 1.6.5.3
   H+ + NADH + Ubiquinone-6 -> NAD + Ubiquinol-6  (cytosol)
   Genes: NODE_1_521226_522941 and NODE_2_181421_179478 and (NODE_2_174750_173053 or NODE_3_307699_306659)

6. NADH dehydrogenase (menaquinone-7 & 4 protons), EC 7.1.1.2, 1.6.5.3
   5 H+ [cytosol] + NADH [cytosol] + Menaquinone 7 [cytosol] -> NAD [cytosol] + 4 H+ [extracellular space] + mql7 [cytosol]
   Genes: NODE_1_521226_522941 and NODE_2_181421_179478 and (NODE_2_174750_173053 or NODE_3_307699_306659)

7. NADH dehydrogenase (methylmenaquinone-7 & 4 protons), EC 7.1.1.2, 1.6.5.3
   5 H+ [cytosol] + NADH [cytosol] + methylmenaquinone 7 [cytosol] <-> NAD [cytosol] + 4 H+ [extracellular space] + methymenaquinol 7 [cytosol]
   Genes: NODE_1_521226_522941 and NODE_2_181421_179478 and (NODE_2_174750_173053 or NODE_3_307699_306659)

8. NADH dehydrogenase (menaquinone-8 & 0 protons), EC 7.1.1.2, 1.6.5.3
   H+ + NADH + Menaquinone 8 -> NAD + Menaquinol 8  (cytosol)
   Genes: NODE_1_521226_522941 and NODE_2_181421_179478 and (NODE_2_174750_173053 or NODE_3_307699_306659)

9. NADH dehydrogenase (menaquinone-8 & 3 protons) (periplasm), EC 7.1.1.2, 1.6.5.3
   NAD [cytosol] + 3 H+ [extracellular space] + Menaquinol 8 [cytosol] -> 4 H+ [cytosol] + NADH [cytosol] + Menaquinone 8 [cytosol]
   Genes: NODE_1_521226_522941 and NODE_2_181421_179478 and (NODE_2_174750_173053 or NODE_3_307699_306659)

10. NADH dehydrogenase (menaquinone-8 & 2 protons), EC 7.1.1.2, 1.6.5.3
   3 H+ [cytosol] + NADH [cytosol] + Menaquinone 8 [cytosol] -> NAD [cytosol] + 2 H+ [extracellular space] + Menaquinol 8 [cytosol]
   Genes: NODE_1_521226_522941 and NODE_2_181421_179478 and (NODE_2_174750_173053 or NODE_3_307699_306659)

11. NADH dehydrogenase (demethylmenaquinone-8 & 3 protons) (periplasm), EC 7.1.1.2, 1.6.5.3
   NAD [cytosol] + 3 H+ [extracellular space] + 2-Demethylmenaquinol 8 [cytosol] -> 4 H+ [cytosol] + NADH [cytosol] + 2-Demethylmenaquinone 8 [cytosol]
   Genes: NODE_1_521226_522941 and NODE_2_181421_179478 and (NODE_2_174750_173053 or NODE_3_307699_306659)

12. quinone reductase, EC 7.1.1.2, 1.6.5.3
   H+ + NADH + 2-Demethylmenaquinone 8 -> NAD + 2-Demethylmenaquinol 8  (cytosol)
   Genes: NODE_1_521226_522941 and NODE_2_181421_179478 and (NODE_2_174750_173053 or NODE_3_307699_306659)

13. NADH dehydrogenase (demethylmenaquinone-8 & 2.8 protons), EC 7.1.1.2, 1.6.5.3
   3.8 H+ [cytosol] + NADH [cytosol] + 2-Demethylmenaquinone 8 [cytosol] -> NAD [cytosol] + 2.8 H+ [extracellular space] + 2-Demethylmenaquinol 8 [cytosol]
   Genes: NODE_1_521226_522941 and NODE_2_181421_179478 and (NODE_2_174750_173053 or NODE_3_307699_306659)